GCA_000026225.1 (dienerlab/2026_strain_course): adenosine deoxyribonucleotides de novo biosynthesis II
Organism: an organism or community that the file does not name
21 reactions and 7 genes.

1. ATP:2'-deoxy-5-hydroxymethylcytidine-5'-diphosphate phosphotransferase (rxn00107_c0), EC 2.7.4.6
   ATP + 2'-Deoxy-5-hydroxymethylcytidine-5'-diphosphate <-> ADP + 2'-Deoxy-5-hydroxymethylcytidine-5'-triphosphate  (cytosol)
   Genes: CU928158_2_477 or CU928158_2_599
   KEGG R00139; MetaNetX MNXR106405

2. ATP:UDP phosphotransferase (rxn00117_c0), EC 2.7.4.6
   ATP + UDP <-> ADP + UTP  (cytosol)
   Genes: CU928158_2_477 or CU928158_2_599
   KEGG R00156; MetaNetX MNXR101935

3. Anaerobic Uridine desoxribonucleotide-triphosphate reductase (rxn90016_c0), EC 1.1.98.6
   H+ + UTP + Formate -> H2O + CO2 + dUTP  (cytosol)
   Genes: CU928158_2_4087

4. ATP:dUDP phosphotransferase (rxn01678_c0), EC 2.7.4.6
   ATP + dUDP <-> ADP + dUTP  (cytosol)
   Genes: CU928158_2_477 or CU928158_2_599
   KEGG R02331; MetaNetX MNXR101938

5. ATP:GDP phosphotransferase (rxn00237_c0), EC 2.7.4.6
   ATP + GDP <-> ADP + GTP  (cytosol)
   Genes: CU928158_2_477 or CU928158_2_599
   KEGG R00330; MetaNetX MNXR96119

6. ATP:nucleoside-diphosphate phosphotransferase (rxn00238_c0), EC 2.7.4.6
   ATP + NDP <-> ADP + NTP  (cytosol)
   Genes: CU928158_2_477 or CU928158_2_599
   KEGG R00331; MetaNetX MNXR106478

7. ATP:CDP phosphotransferase (rxn00409_c0), EC 2.7.4.6
   ATP + CDP <-> ADP + CTP  (cytosol)
   Genes: CU928158_2_477 or CU928158_2_599
   KEGG R00570; MetaNetX MNXR101936

8. Anaerobic Cytosine desoxribonucleotide-triphosphate reductase (rxn90014_c0), EC 1.1.98.6
   H+ + Formate + CTP -> H2O + CO2 + dCTP  (cytosol)
   Genes: CU928158_2_4087

9. ATP:dCDP phosphotransferase (rxn01673_c0), EC 2.7.4.6
   ATP + dCDP <-> ADP + dCTP  (cytosol)
   Genes: CU928158_2_477 or CU928158_2_599
   KEGG R02326; MetaNetX MNXR101939

10. ATP:IDP phosphotransferase (rxn00515_c0), EC 2.7.4.6
   ATP + IDP <-> ADP + ITP  (cytosol)
   Genes: CU928158_2_477 or CU928158_2_599
   KEGG R00722; MetaNetX MNXR101941

11. ATP:dTDP phosphotransferase (rxn01512_c0), EC 2.7.4.6
   ATP + dTDP <-> ADP + TTP  (cytosol)
   Genes: CU928158_2_477 or CU928158_2_599
   KEGG R02093; MetaNetX MNXR101937

12. ATP:dIDP phosphotransferase (rxn02517_c0), EC 2.7.4.6
   ATP + dIDP <-> ADP + dITP  (cytosol)
   Genes: CU928158_2_477 or CU928158_2_599
   KEGG R03530; MetaNetX MNXR101934

13. Anaerobic Adenosine desoxribonucleotide-triphosphate reductase (rxn90013_c0), EC 1.1.98.6
   H+ + ATP + Formate -> H2O + CO2 + dATP  (cytosol)
   Genes: CU928158_2_4087

14. ATP:dADP phosphotransferase (rxn00839_c0), EC 2.7.4.6
   ATP + dADP <-> ADP + dATP  (cytosol)
   Genes: CU928158_2_477 or CU928158_2_599
   KEGG R01137; MetaNetX MNXR101940

15. Anaerobic Guanine desoxribonucleotide-triphosphate reductase (rxn90015_c0), EC 1.1.98.6
   H+ + Formate + GTP -> H2O + CO2 + dGTP  (cytosol)
   Genes: CU928158_2_4087

16. ATP:dGDP phosphotransferase (rxn01353_c0), EC 2.7.4.6
   ATP + dGDP <-> ADP + dGTP  (cytosol)
   Genes: CU928158_2_477 or CU928158_2_599
   KEGG R01857; MetaNetX MNXR96118

17. 2'-Deoxyadenosine 5'-diphosphate:oxidized-thioredoxin 2'-oxidoreductase (rxn05231_c0), EC 1.17.4.1
   ADP + trdrd -> H2O + dADP + trdox  (cytosol)
   Genes: (CU928158_2_365 or CU928158_2_865) and (CU928158_2_366 or CU928158_2_866)
   KEGG R02017; MetaNetX MNXR104060

18. 2'-Deoxyribonucleoside diphosphate:oxidized-thioredoxin 2'-oxidoreductase (rxn06641_c0), EC 1.17.4.1
   H2O + trdox + 2'-Deoxyribonucleoside diphosphate <-> trdrd + Ribonucleoside diphosphate  (cytosol)
   Genes: (CU928158_2_365 or CU928158_2_865) and (CU928158_2_366 or CU928158_2_866)
   KEGG R04294; MetaNetX MNXR108790

19. 2'-Deoxyguanosine 5'-diphosphate:oxidized-thioredoxin 2'-oxidoreductase (rxn05233_c0), EC 1.17.4.1
   GDP + trdrd -> H2O + dGDP + trdox  (cytosol)
   Genes: (CU928158_2_365 or CU928158_2_865) and (CU928158_2_366 or CU928158_2_866)
   KEGG R02019; MetaNetX MNXR104062

20. 2'-Deoxyuridine 5'-diphosphate:oxidized-thioredoxin 2'-oxidoreductase (rxn06075_c0), EC 1.17.4.1
   UDP + trdrd -> H2O + dUDP + trdox  (cytosol)
   Genes: (CU928158_2_365 or CU928158_2_865) and (CU928158_2_366 or CU928158_2_866)
   KEGG R02018; MetaNetX MNXR104066

21. 2'-Deoxycytidine diphosphate:oxidized-thioredoxin 2'-oxidoreductase (rxn06076_c0), EC 1.17.4.1
   CDP + trdrd -> H2O + dCDP + trdox  (cytosol)
   Genes: (CU928158_2_365 or CU928158_2_865) and (CU928158_2_366 or CU928158_2_866)
   KEGG R02024; MetaNetX MNXR104064